AGORA2 Escherichia coli SWW33: Peptide metabolism
Organism: Escherichia coli SWW33
18 reactions and 8 genes.

- L-alanyl-L-aspartate + Water ⇌ L-alanine + L-aspartate in the cytosol. Hydrolysis of L-alanyl-L-aspartate (EC 3.4.11.23), encoded by C827_RS02975 or C827_RS04720 or C827_RS12050 or C827_RS18915 or C827_RS22115 or C827_RS19420 or C827_RS11460 or (C827_RS01785 or C827_RS19420).
- L-alanyl-L-glutamine + Water ⇌ L-alanine + L-glutamine in the cytosol. Hydrolysis of L-alanyl-L-glutamine (EC 3.4.11.23), encoded by C827_RS02975 or C827_RS04720 or C827_RS12050 or C827_RS18915 or C827_RS22115 or C827_RS19420 or C827_RS11460 or (C827_RS19420 or C827_RS01785).
- L-alanyl-L-glutamate + Water ⇌ L-alanine + L-glutamate in the cytosol. Hydrolysis of L-alanyl-L-glutamate (EC 3.4.11.23), encoded by C827_RS02975 or C827_RS04720 or C827_RS12050 or C827_RS18915 or C827_RS22115 or C827_RS19420 or C827_RS11460 or (C827_RS01785 or C827_RS19420).
- L-alanylglycine + Water ⇌ L-alanine + Glycine in the cytosol. Hydrolysis of L-alanylglycine (EC 3.4.11.23), encoded by C827_RS02975 or C827_RS04720 or C827_RS12050 or C827_RS18915 or C827_RS22115 or C827_RS19420 or C827_RS11460 or (C827_RS01785 or C827_RS19420).
- L-alanyl-L-histidine + Water ⇌ L-alanine + L-histidine in the cytosol. Hydrolysis of L-alanyl-L-histidine (EC 3.4.11.23), encoded by C827_RS02975 or C827_RS04720 or C827_RS12050 or C827_RS18915 or C827_RS22115 or C827_RS19420 or C827_RS11460 or (C827_RS19420 or C827_RS01785).
- L-alanyl-L-leucine + Water ⇌ L-alanine + L-leucine in the cytosol. Hydrolysis of L-alanyl-L-leucine (EC 3.4.11.23), encoded by C827_RS02975 or C827_RS04720 or C827_RS12050 or C827_RS18915 or C827_RS22115 or C827_RS19420 or C827_RS11460 or (C827_RS01785 or C827_RS19420).
- L-alanyl-L-threonine + Water ⇌ L-alanine + L-threonine in the cytosol. Hydrolysis of L-alanyl-L-threonine (EC 3.4.11.23), encoded by C827_RS02975 or C827_RS04720 or C827_RS12050 or C827_RS18915 or C827_RS22115 or C827_RS19420 or C827_RS11460 or (C827_RS19420 or C827_RS01785).
- Water + L-methionyl-L-alanine ⇌ L-alanine + L-methionine in the cytosol. Hydrolysis of L-methionyl-L-alanine (EC 3.4.11.23), encoded by C827_RS02975 or C827_RS04720 or C827_RS12050 or C827_RS18915 or C827_RS22115 or C827_RS19420 or C827_RS11460 or (C827_RS01785 or C827_RS19420).
- Glycyl-L-methionine + Water ⇌ Glycine + L-methionine in the cytosol. Hydrolysis of Glycyl-L-methionine (EC 3.4.11.23), encoded by C827_RS02975 or C827_RS04720 or C827_RS12050 or C827_RS18915 or C827_RS22115 or C827_RS19420 or C827_RS11460 or (C827_RS01785 or C827_RS19420).
- Glycyl-L-asparagine + Water ⇌ L-asparagine + Glycine in the cytosol. Hydrolysis of Glycyl-L-asparagine (EC 3.4.11.23), encoded by C827_RS02975 or C827_RS04720 or C827_RS12050 or C827_RS18915 or C827_RS22115 or C827_RS19420 or C827_RS11460 or (C827_RS01785 or C827_RS19420).
- Glycyl-L-aspartate + Water ⇌ L-aspartate + Glycine in the cytosol. Hydrolysis of Glycyl-L-aspartate (EC 3.4.11.23), encoded by C827_RS02975 or C827_RS04720 or C827_RS12050 or C827_RS18915 or C827_RS22115 or C827_RS19420 or C827_RS11460 or (C827_RS01785 or C827_RS19420).
- Glycyl-L-glutamine + Water ⇌ L-glutamine + Glycine in the cytosol. Hydrolysis of Glycyl-L-glutamine (EC 3.4.11.23), encoded by C827_RS02975 or C827_RS04720 or C827_RS12050 or C827_RS18915 or C827_RS22115 or C827_RS19420 or C827_RS11460 or (C827_RS19420 or C827_RS01785).
- Glycyl-L-glutamate + Water ⇌ L-glutamate + Glycine in the cytosol. Hydrolysis of Glycyl-L-glutamate (EC 3.4.11.23), encoded by C827_RS02975 or C827_RS04720 or C827_RS12050 or C827_RS18915 or C827_RS22115 or C827_RS19420 or C827_RS11460 or (C827_RS19420 or C827_RS01785).
- Glycylleucine + Water ⇌ Glycine + L-leucine in the cytosol. Hydrolysis of Glycylleucine (EC 3.4.11.2), encoded by C827_RS02975 or C827_RS04720 or C827_RS12050 or C827_RS18915 or C827_RS22115 or C827_RS19420 or C827_RS11460 or (C827_RS01785 or C827_RS19420).
- Glycylphenylalanine + Water ⇌ Glycine + L-phenylalanine in the cytosol. Hydrolysis of Glycylphenylalanine (EC 3.4.11.2), encoded by C827_RS02975 or C827_RS04720 or C827_RS12050 or C827_RS18915 or C827_RS22115 or C827_RS19420 or C827_RS11460 or (C827_RS01785 or C827_RS19420).
- Glycylproline + Water ⇌ Glycine + L-proline in the cytosol. Hydrolysis of Prolylglycine (EC 3.4.13.18), encoded by C827_RS02975 or C827_RS04720 or C827_RS12050 or C827_RS18915 or C827_RS22115 or C827_RS19420 or C827_RS11460 or (C827_RS19420 or C827_RS01785).
- Glycyl-L-tyrosine + Water ⇌ Glycine + L-tyrosine in the cytosol. Hydrolysis of Glycyl-L-tyrosine (EC 3.4.11.23), encoded by C827_RS02975 or C827_RS04720 or C827_RS12050 or C827_RS18915 or C827_RS22115 or C827_RS19420 or C827_RS11460 or (C827_RS01785 or C827_RS19420).
- Gly-Cys + Water → L-cysteine + Glycine in the cytosol. Gly-Cys aminopeptidase, encoded by C827_RS02975 or C827_RS04720 or C827_RS12050 or C827_RS18915 or C827_RS22115 or C827_RS19420 or C827_RS11460 or (C827_RS01785 or C827_RS19420).